Energy metabolism in Proteus penneri ATCC 35198
Subsystem of Proteus mirabilis ATCC 35198 (AlGepe/BioDataAnalysis), a genome-scale metabolic model of Proteus penneri ATCC 35198. It holds 16 reactions and 71 genes.

1. ATP synthase (four protons for one ATP), EC 3.6.3.14
   hydrogenphosphate [cytosol] + ADP [cytosol] + 4 proton [extracellular] -> 3 proton [cytosol] + Water [cytosol] + ATP [cytosol]
   Genes: g.1703.peg.862 and (g.1703.peg.73 or g.1703.peg.922) and unknown gene and g.1703.peg.177 and g.1703.peg.132 and unknown genes and g.1703.peg.785 and g.1703.peg.481

2. cytochrome oxidase bd (ubiquinol-8: 2 protons), EC 1.10.3.14
   2 proton [cytosol] + 0.5 O2 [cytosol] + Ubiquinol-8 [cytosol] -> Water [cytosol] + 2 proton [extracellular] + Ubiquinone-8 [cytosol]
   Genes: g.1703.peg.1329 or g.1703.peg.1431 or g.1703.peg.1577 or g.1703.peg.1690 or ((g.1703.peg.2963 or g.1703.peg.3147) and (g.1703.peg.2711 or g.1703.peg.2449 or g.1703.peg.3204 or g.1703.peg.2767)) or (unknown gene and g.1703.peg.3936 and unknown genes or ((g.1703.peg.3477 or g.1703.peg.1542) and unknown genes and g.1703.peg.3347)

3. formate dehydrogenase (quinone-8: 2 protons), EC 1.1.5.6
   3 proton [cytosol] + Ubiquinone-8 [cytosol] + Formate [cytosol] -> carbon dioxide [cytosol] + 2 proton [extracellular] + Ubiquinol-8 [cytosol]
   Genes: g.1703.peg.562 and (g.1703.peg.1501 or g.1703.peg.1360) and unknown genes and g.1703.peg.682 and (g.1703.peg.697 or g.1703.peg.709 or g.1703.peg.912 or g.1703.peg.290 or g.1703.peg.601)

4. ferredoxin oxidoreductase, EC 1.18.1.2
   Nicotinamide adenine dinucleotide phosphate + Reduced ferredoxin <-> proton + Nicotinamide adenine dinucleotide phosphate - reduced + Oxidized ferredoxin  (cytosol)
   Genes: g.1703.peg.46 or g.1703.peg.762 or g.1703.peg.897

5. hydrogenase (ubiquinone-8: 2 protons), EC 1.12.99.6
   2 proton [cytosol] + Ubiquinone-8 [cytosol] + Hydrogen [cytosol] -> 2 proton [extracellular] + Ubiquinol-8 [cytosol]
   Genes: ((g.1703.peg.1804 or g.1703.peg.1207 or g.1703.peg.1052) and g.1703.peg.1266) or unknown genes and (g.1703.peg.3204 or g.1703.peg.2767 or g.1703.peg.2711 or g.1703.peg.2449))

6. NADH dehydrogenase (ubiquinone-8 ), EC 1.6.5.3
   proton + Nicotinamide adenine dinucleotide - reduced + Ubiquinone-8 -> Nicotinamide adenine dinucleotide + Ubiquinol-8  (cytosol)
   Genes: g.1703.peg.3538

7. NADH dehydrogenase (ubiquinone-8 & 3.5 protons), EC 1.6.5.3
   4.5 proton [cytosol] + Nicotinamide adenine dinucleotide - reduced [cytosol] + Ubiquinone-8 [cytosol] -> Nicotinamide adenine dinucleotide [cytosol] + 3.5 proton [extracellular] + Ubiquinol-8 [cytosol]
   Genes: (g.1703.peg.2655 or g.1703.peg.2004 or g.1703.peg.2182) and g.1703.peg.2031 and (g.1703.peg.2182 or g.1703.peg.2004 or g.1703.peg.2655) and unknown gene and g.1703.peg.2251 and (g.1703.peg.2788 or g.1703.peg.2716) and g.1703.peg.2903 and g.1703.peg.2298 and g.1703.peg.2001 and g.1703.peg.2230 and g.1703.peg.2915 and (g.1703.peg.2499 or g.1703.peg.2596) and g.1703.peg.2526 and g.1703.peg.2452

8. cytochrome oxidase bd (menaquinol-8: 2 protons), EC 1.10.3.12
   2 proton [cytosol] + 0.5 O2 [cytosol] + Menaquinol 8 [cytosol] -> Water [cytosol] + 2 proton [extracellular] + Menaquinone 8 [cytosol]
   Genes: g.1703.peg.1329 or g.1703.peg.2767 or g.1703.peg.3204 or g.1703.peg.2449 or g.1703.peg.2711 or g.1703.peg.1431 or g.1703.peg.2963 or g.1703.peg.3147 or g.1703.peg.3936 or g.1703.peg.1577 or g.1703.peg.1690

9. Hydrogenase (menaquinone8: 2 protons), EC 1.12.99.6
   2 proton [cytosol] + Menaquinone 8 [cytosol] + Hydrogen [cytosol] -> 2 proton [extracellular] + Menaquinol 8 [cytosol]
   Genes: g.1703.peg.1266 and (g.1703.peg.1804 or g.1703.peg.1207 or g.1703.peg.1052)

10. Dimethyl sulfoxide reductase (Menaquinol 8), EC 1.8.5.3
   Menaquinol 8 + Dimethyl sulfoxide -> Water + Menaquinone 8 + Dimethyl sulfide  (cytosol)
   Genes: (g.1703.peg.2139 or g.1703.peg.3794 or g.1703.peg.2624 or g.1703.peg.2775 or g.1703.peg.667 or g.1703.peg.3692 or g.1703.peg.2562 or g.1703.peg.984) and (g.1703.peg.2634 or g.1703.peg.2239 or g.1703.peg.3950 or g.1703.peg.514 or g.1703.peg.2128) and (g.1703.peg.2959 or g.1703.peg.160 or g.1703.peg.2367 or g.1703.peg.3093)

11. NADH dehydrogenase (menaquinone-8 & 0 protons), EC 1.6.5.3
   proton + Nicotinamide adenine dinucleotide - reduced + Menaquinone 8 -> Nicotinamide adenine dinucleotide + Menaquinol 8  (cytosol)
   Genes: g.1703.peg.3538

12. Trimethylamine N-oxide reductase (menaquinol 8), EC 1.6.6.9
   proton + Menaquinol 8 + Trimethylamine N-oxide -> Water + Menaquinone 8 + trimethylamine  (cytosol)
   Genes: (g.1703.peg.2634 or g.1703.peg.2239 or g.1703.peg.3950 or g.1703.peg.514 or g.1703.peg.2128) and (g.1703.peg.2367 or g.1703.peg.3093 or g.1703.peg.160 or g.1703.peg.2959) and (g.1703.peg.3794 or g.1703.peg.2139 or g.1703.peg.2624 or g.1703.peg.667 or g.1703.peg.2775 or g.1703.peg.3692 or g.1703.peg.2562 or g.1703.peg.984)

13. Dimethyl sulfoxide reductase (Demethylmenaquinol 8), EC 1.8.5.3
   2-Demethylmenaquinol 8 + Dimethyl sulfoxide -> Water + 2-Demethylmenaquinone 8 + Dimethyl sulfide  (cytosol)
   Genes: (g.1703.peg.984 or g.1703.peg.2562 or g.1703.peg.3794 or g.1703.peg.2624 or g.1703.peg.2139 or g.1703.peg.3692 or g.1703.peg.667 or g.1703.peg.2775) and (g.1703.peg.2634 or g.1703.peg.2239 or g.1703.peg.514 or g.1703.peg.3950 or g.1703.peg.2128) and (g.1703.peg.2959 or g.1703.peg.160 or g.1703.peg.3093 or g.1703.peg.2367)

14. Hydrogenase (Demethylmenaquinone-8: 2 protons), EC 1.12.99.6
   2-Demethylmenaquinone 8 + Hydrogen -> 2-Demethylmenaquinol 8  (cytosol)
   Genes: g.1703.peg.1266 and (g.1703.peg.1804 or g.1703.peg.1052 or g.1703.peg.1207)

15. Trimethylamine N-oxide reductase (demethylmenaquinol 8), EC 1.6.6.9
   proton + 2-Demethylmenaquinol 8 + Trimethylamine N-oxide -> Water + 2-Demethylmenaquinone 8 + trimethylamine  (cytosol)
   Genes: (g.1703.peg.2367 or g.1703.peg.3093 or g.1703.peg.160 or g.1703.peg.2959) and (g.1703.peg.2239 or g.1703.peg.2634 or g.1703.peg.2128 or g.1703.peg.514 or g.1703.peg.3950) and (g.1703.peg.2139 or g.1703.peg.3794 or g.1703.peg.2624 or g.1703.peg.3692 or g.1703.peg.2775 or g.1703.peg.667 or g.1703.peg.984 or g.1703.peg.2562)

16. NADH dehydrogenase (demethylmenaquinone-8 & 0 protons), EC 1.6.5.3
   proton + Nicotinamide adenine dinucleotide - reduced + 2-Demethylmenaquinone 8 -> Nicotinamide adenine dinucleotide + 2-Demethylmenaquinol 8  (cytosol)
   Genes: g.1703.peg.3538

Genes: g.1703.peg.862, g.1703.peg.73, g.1703.peg.922, g.1703.peg.177, g.1703.peg.132, g.1703.peg.785, g.1703.peg.481, g.1703.peg.1329, g.1703.peg.1431, g.1703.peg.1577, g.1703.peg.1690, g.1703.peg.2963, g.1703.peg.3147, g.1703.peg.2711, g.1703.peg.2449, g.1703.peg.3204, g.1703.peg.2767, g.1703.peg.3936, g.1703.peg.3477, g.1703.peg.1542, g.1703.peg.3347, g.1703.peg.2139, g.1703.peg.3794, g.1703.peg.2624, g.1703.peg.2775, g.1703.peg.667, g.1703.peg.3692, g.1703.peg.2562, g.1703.peg.984, g.1703.peg.2634, g.1703.peg.2239, g.1703.peg.3950, g.1703.peg.514, g.1703.peg.2128, g.1703.peg.2959, g.1703.peg.160, g.1703.peg.2367, g.1703.peg.3093, g.1703.peg.562, g.1703.peg.1501, g.1703.peg.1360, g.1703.peg.682, g.1703.peg.697, g.1703.peg.709, g.1703.peg.912, g.1703.peg.290, g.1703.peg.601, g.1703.peg.46, g.1703.peg.762, g.1703.peg.897, g.1703.peg.1804, g.1703.peg.1207, g.1703.peg.1052, g.1703.peg.1266, g.1703.peg.3538, g.1703.peg.2655, g.1703.peg.2004, g.1703.peg.2182, g.1703.peg.2031, g.1703.peg.2251, g.1703.peg.2788, g.1703.peg.2716, g.1703.peg.2903, g.1703.peg.2298, g.1703.peg.2001, g.1703.peg.2230, g.1703.peg.2915, g.1703.peg.2499, g.1703.peg.2596, g.1703.peg.2526, g.1703.peg.2452